KBase model GCF_000021285.1: Glycolysis / Gluconeogenesis
Organism: Thermosipho africanus TCF52B
14 reactions and 14 genes.
The model file names no subsystems; reactions are grouped by the subsystem or pathway that their identifiers have in BiGG, VMH, KEGG or MetaCyc, so a group may be only a fragment of its pathway.

- ATP + Oxaloacetate <-> ADP + CO2 + Phosphoenolpyruvate in the cytosol. ATP:oxaloacetate carboxy-lyase (transphosphorylating;phosphoenolpyruvate-forming) (EC 4.1.1.49), encoded by THA_RS07415 and THA_RS01380.
- ATP + Pyruvate <-> ADP + Phosphoenolpyruvate + H+ in the cytosol. ATP:pyruvate 2-O-phosphotransferase (EC 2.7.1.40), encoded by THA_RS06065.
- 2-Phospho-D-glycerate <-> H2O + Phosphoenolpyruvate in the cytosol. 2-phospho-D-glycerate hydro-lyase (phosphoenolpyruvate-forming) (EC 4.2.1.11), encoded by THA_RS02050.
- NAD + Phosphate + Glyceraldehyde3-phosphate <-> NADH + H+ + 1,3-Bisphospho-D-glycerate in the cytosol. D-Glyceraldehyde-3-phosphate:NAD+ oxidoreductase(phosphorylating) (EC 1.2.1.12, 1.2.1.59), encoded by THA_RS08095.
- ATP + 3-Phosphoglycerate <-> ADP + 1,3-Bisphospho-D-glycerate in the cytosol. ATP:3-phospho-D-glycerate 1-phosphotransferase (EC 2.7.2.3), encoded by THA_RS08090.
- H2O + NAD + Acetaldehyde -> NADH + Acetate + 2 H+ in the cytosol. Acetaldehyde:NAD+ oxidoreductase (EC 1.2.1.3, 1.2.1.5), encoded by THA_RS00630.
- NAD + L-Lactate <-> NADH + Pyruvate + H+ in the cytosol. (S)-Lactate:NAD+ oxidoreductase (EC 1.1.1.27), encoded by THA_RS07455.
- Glyceraldehyde3-phosphate <-> Glycerone-phosphate in the cytosol. D-glyceraldehyde-3-phosphate aldose-ketose-isomerase (EC 5.3.1.1), encoded by THA_RS08085.
- ADPglucose + glycogen(n-1) <-> ADP + Glycogen in the cytosol. glycogen synthase (ADPGlc) (EC 2.4.1.21), encoded by THA_RS01485.
- ATP + beta-D-Glucose <-> ADP + H+ + beta-D-Glucose 6-phosphate in the cytosol. ATP:beta-D-glucose 6-phosphotransferase (EC 2.7.1.1, 2.7.1.2), encoded by THA_RS07285.
- beta-D-Glucose 6-phosphate <-> D-fructose-6-phosphate in the cytosol. beta-D-Glucose 6-phosphate ketol-isomerase (EC 5.3.1.9), encoded by THA_RS00695.
- D-glucose-6-phosphate <-> beta-D-Glucose 6-phosphate in the cytosol. alpha-D-Glucose 6-phosphate ketol-isomerase (EC 5.1.3.15, 5.3.1.9), encoded by THA_RS00695.
- 2-Phospho-D-glycerate <-> 3-Phosphoglycerate in the cytosol. 2-Phospho-D-glycerate 2,3-phosphomutase (EC 5.4.2.1, 5.4.2.11, 5.4.2.12), encoded by THA_RS08690.
- Glucose-1-phosphate <-> D-glucose-6-phosphate in the cytosol. alpha-D-Glucose 1-phosphate 1,6-phosphomutase (EC 5.4.2.2, 5.4.2.5), encoded by THA_RS07080.